One subsystem of AGORA2 Streptococcus sobrinus TCI 53, a genome-scale metabolic model of Streptococcus sobrinus TCI 53, version 2.01: 9 reactions and 7 genes.

1. 2 dehydropantoate formaldehyde lyase 3 methyl 2 oxobutanoate forming
   2-Dehydropantoate <-> 3-methyl-2-oxobutanoate + formaldehyde  (cytosol)
   MetaNetX MNXR7147

2. acyl-carrier protein synthase, EC 2.7.8.7
   apoprotein + CoA -> acyl carrier protein + H+ + adenosine 3,5-bismonophosphate(4-)  (cytosol)
   Genes: K15_RS0107930
   MetaNetX MNXR81542

3. 2 dehydropantoate 2 reductase, EC 1.1.1.169
   2-Dehydropantoate + H+ + NADPH <-> NADP+ + (R)-Pantoate  (cytosol)
   Genes: K15_RS0104595
   MetaNetX MNXR1788

4. Pantothenate Kinase, EC 2.7.1.33
   ATP + (R)-Pantothenate -> D-4-Phosphopantothenate + ADP + H+  (cytosol)
   Genes: K15_RS0105810
   Rhea 16376; KEGG R03018; MetaNetX MNXR103050

5. Phosphopantothenate-Cysteine Ligase, EC 6.3.2.-, 6.3.2.5
   D-4-Phosphopantothenate + ATP + L-cysteine -> N-((R)-4-Phosphopantothenoyl)-L-cysteine + AMP + H+ + Diphosphate  (cytosol)
   Genes: K15_RS0103890
   Rhea 25159; KEGG R04230; MetaNetX MNXR103120

6. Phosphopantothenoylcysteine Decarboxylase, EC 4.1.1.36
   N-((R)-4-Phosphopantothenoyl)-L-cysteine + H+ -> CO2 + Pantetheine 4-phosphate  (cytosol)
   Genes: K15_RS0103890 and K15_RS0103885
   Rhea 16796; KEGG R03269; MetaNetX MNXR103098

7. Phosphopantetheine Adenylyltransferase (Ec 2.7.7.3)
   ATP + H+ + Pantetheine 4-phosphate -> Dephospho-CoA + Diphosphate  (cytosol)
   Genes: K15_RS0103200
   MetaNetX MNXR4514

8. Dephospho Coenzyme A Kinase, EC 2.7.1.24
   ATP + Dephospho-CoA -> ADP + CoA + H+  (cytosol)
   Genes: K15_RS0104460
   Rhea 18248; KEGG R00130; MetaNetX MNXR97762

9. (R)-4-Phosphopantothenate:L-Cysteine Ligase Ec:6.3.2.5
   D-4-Phosphopantothenate + CTP + L-cysteine -> N-((R)-4-Phosphopantothenoyl)-L-cysteine + CMP + H+ + Diphosphate  (cytosol)
   Genes: K15_RS0103890
   MetaNetX MNXR4400

Genes: K15_RS0107930, K15_RS0104460, K15_RS0104595, K15_RS0105810, K15_RS0103890, K15_RS0103885, K15_RS0103200

Subsystem: CoA synthesis